Arginine and Ornithine Degradation in Rhizobium johnstonii 3841
Subsystem of Rhizobium_leguminosarum_bv._viciae_3841_SEED_model (yw595/SEED), a genome-scale metabolic model of Rhizobium johnstonii 3841. It holds 4 reactions and 9 genes.

1. L-1-Pyrroline-5-carboxylate:NAD+ oxidoreductase, EC 1.5.1.12
   2 H2O + NAD + 1-Pyrroline-5-carboxylate ⇌ NADH + L-Glutamate + H+  (cytosol)
   Genes: peg.6253

2. L-Ornithine:2-oxo-acid aminotransferase, EC 2.6.1.13
   2-Oxoglutarate + Ornithine ⇌ L-Glutamate + L-Glutamate5-semialdehyde  (cytosol)
   Genes: peg.4524

3. L-Arginine amidinohydrolase, EC 3.5.3.1
   H2O + L-Arginine ⇌ Ornithine + Urea  (cytosol)
   Genes: peg.4523

4. L-Ornithine ammonia-lyase(cyclizing), EC 4.3.1.12
   Ornithine → NH3 + H+ + L-Proline  (cytosol)
   Genes: (peg.3109) or (peg.3202) or (peg.4597) or (peg.5762) or (peg.6449) or (peg.73)

Genes: peg.6253, peg.4524, peg.4523, peg.3109, peg.3202, peg.4597, peg.5762, peg.6449, peg.73